EMBL GEMs Salmonella enterica subsp enterica serovar Typhimurium str LT2: Folate Metabolism
Organism: Salmonella enterica subsp enterica serovar Typhimurium str LT2
9 reactions and 9 genes.
The model file names no subsystems; reactions are grouped by the subsystem or pathway that their identifiers have in BiGG, VMH, KEGG or MetaCyc, so a group may be only a fragment of its pathway.

- Glycolaldehyde + H2O + NAD+ -> Glycolate + 2 H+ + NADH in the cytosol. Glycolaldehyde dehydrogenase (EC 1.2.1.21), no gene assigned.
- 5-Formyltetrahydrofolate + H+ -> H2O + 5,10-Methenyltetrahydrofolate in the cytosol. Aminomethyltransferase (EC 2.1.2.10), encoded by NP_461977.1.
- H2O + 5,10-Methenyltetrahydrofolate <-> 10-Formyltetrahydrofolate + H+ in the cytosol. Methenyltetrahydrofolate cyclohydrolase (EC 3.5.4.9), encoded by NP_459537.1.
- 10-Formyltetrahydrofolate + H2O -> Formate + H+ + 5,6,7,8-Tetrahydrofolate in the cytosol. Formyltetrahydrofolate deformylase (EC 3.5.1.10), encoded by NP_460715.1.
- Glycine + NAD+ + 5,6,7,8-Tetrahydrofolate -> CO2 + 5,10-Methylenetetrahydrofolate + NADH + Ammonium in the cytosol. Glycine Cleavage System (EC 2.1.2.10), encoded by NP_459159.1 and NP_461969.1 and NP_461970.1 and NP_461971.1.
- 5,10-Methylenetetrahydrofolate + NADP+ <-> 5,10-Methenyltetrahydrofolate + NADPH in the cytosol. Methylenetetrahydrofolate dehydrogenase (NADP) (EC 1.5.1.5), encoded by NP_459537.1.
- H2O + 5,10-Methenyltetrahydrofolate -> 5-Formyltetrahydrofolate + H+ in the cytosol. Tetrahydrofolate aminomethyltransferase (EC 2.1.2.10), encoded by NP_461490.1.
- 2 H+ + 5,10-Methylenetetrahydrofolate + NADH -> 5-Methyltetrahydrofolate + NAD+ in the cytosol. 5,10-methylenetetrahydrofolate reductase (NADH) (EC 1.5.1.20), encoded by NP_462986.1.
- H+ + 5,10-Methylenetetrahydrofolate + NADH -> 5-Methyltetrahydrofolate + NAD+ in the cytosol. 5,10-methylenetetrahydrofolate reductase (NADH) (EC 1.5.1.20), encoded by NP_462986.1.

Genes: NP_461977.1, NP_460715.1, NP_459159.1, NP_461969.1, NP_461970.1, NP_461971.1, NP_459537.1, NP_462986.1, NP_461490.1